Path2Models BMID000000142553: Sphingolipid metabolism
Organism: Emticicia oligotrophica (strain DSM 17448 / GPTSA100-15)
4 reactions and 5 genes.
The model assigns no subsystems; reactions are grouped by the KEGG pathway of their KEGG reaction, so a group may be only a fragment of its pathway. Arrows are two-way because the pipeline did not curate directions.

- H2O + lactosyl-N-acylsphingosine ⇌ D-galactosyl-N-acylsphingosine + D-galactopyranose in the intracellular. Digalactosylceramide galactohydrolase (EC 3.2.1.22), encoded by Emtol_1007 or Emtol_3307.
- 2 H(+) + D-galactosyl-N-acylsphingosine + sulfate ⇌ galactosylceramide sulfate + H2O in the intracellular. Sulfatide sulfohydrolase (EC 3.1.6.1, 3.1.6.8), encoded by Emtol_0864 or Emtol_3304.
- H2O + beta-D-glucosyl-(1<->1)-ceramide ⇌ N-acylsphingosine + D-glucopyranose in the intracellular. D-Glucosyl-N-acylsphingosine glucohydrolase (EC 3.2.1.45, 3.2.1.62), encoded by Emtol_1140.
- H(+) + UDP + beta-D-glucosyl-(1<->1)-ceramide ⇌ N-acylsphingosine + UDP-D-glucose(2-) in the intracellular. UDP-glucose:N-acylsphingosine D-glucosyltransferase (EC 2.4.1.80), encoded by Emtol_1140.

Genes: Emtol_1007, Emtol_3307, Emtol_1140, Emtol_0864, Emtol_3304